One subsystem of Corynebacterium glutamicum ATCC 13032_GCF_000011325.1.seed (wupeng1998/PEAR), a genome-scale metabolic model of Corynebacterium glutamicum ATCC 13032: 7 reactions and 7 genes.
The model file names no subsystems; reactions are grouped by the subsystem or pathway that their identifiers have in BiGG, VMH, KEGG or MetaCyc, so a group may be only a fragment of its pathway.

1. isocitrate glyoxylate-lyase (succinate-forming), EC 4.1.3.1
   Isocitrate <-> Succinate + Glyoxalate  (cytosol)
   Genes: aceA [WP_003859378.1]

2. hydroxypyruvate aldose-ketose-isomerase, EC 5.3.1.22
   Hydroxypyruvate <-> Tartronate semialdehyde  (cytosol)
   Genes: CGL_RS10465 [WP_011014887.1] or CGL_RS12250 [WP_011015147.1]

3. hydrogen-peroxide:hydrogen-peroxide oxidoreductase, EC 1.11.1.21, 1.11.1.6
   2 H2O + O2 -> 2 H2O2  (cytosol)
   Genes: CGL_RS01350 [WP_374057883.1]

4. 10-Formyltetrahydrofolate amidohydrolase, EC 3.5.1.10
   H2O + 10-Formyltetrahydrofolate -> Formate + H+ + Tetrahydrofolate  (cytosol)
   Genes: purU [WP_011013616.1]

5. Formate:NAD+ oxidoreductase, EC 1.17.1.9, 1.2.1.2
   NAD + Formate -> NADH + CO2  (cytosol)
   Genes: fdhF [WP_011265574.1]

6. 2-Phosphoglycolate phosphohydrolase, EC 3.1.3.18
   H2O + 2-Phosphoglycolate -> Phosphate + Glycolate  (cytosol)
   Genes: CGL_RS11095 [WP_003856980.1]

7. Glycolate:oxygen 2-oxidoreductase, EC 1.1.3.15
   O2 + Glycolate -> H2O2 + Glyoxalate  (cytosol)

Subsystem: Glyoxylate and dicarboxylate metabolism